# Cardiolipin Biosynthesis CL(18:1(9Z)/16:0/22:5(4Z,7Z,10Z,13Z,16Z)/18:1(9Z)) (SMP0070807, PW071823)

Organism: Mus musculus
Category: Metabolite Pathway / Metabolic
Propagated by homology from SMP0028911

## Description
Cardiolipin (CL) is an important component of the inner mitochondrial membrane where it constitutes about 20% of the total lipid composition. It is essential for the optimal function of numerous enzymes that are involved in mitochondrial energy metabolism (Wikipedia). Cardiolipin biosynthesis occurs mainly in the mitochondria, but there also exists an alternative synthesis route for CDP-diacylglycerol that takes place in the endoplasmic reticulum. This second route may supplement this pathway. All membrane-localized enzymes are coloured dark green in the image. First, dihydroxyacetone phosphate (or glycerone phosphate) from glycolysis is used by the cytosolic enzyme glycerol-3-phosphate dehydrogenase [NAD(+)] to synthesize sn-glycerol 3-phosphate. Second, the mitochondrial outer membrane enzyme glycerol-3-phosphate acyltransferase esterifies an acyl-group to the sn-1 position of sn-glycerol 3-phosphate to form 1-acyl-sn-glycerol 3-phosphate (lysophosphatidic acid or LPA). Third, the enzyme 1-acyl-sn-glycerol-3-phosphate acyltransferase converts LPA into phosphatidic acid (PA or 1,2-diacyl-sn-glycerol 3-phosphate) by esterifying an acyl-group to the sn-2 position of the glycerol backbone. PA is then transferred to the inner mitochondrial membrane to continue cardiolipin synthesis. Fourth, magnesium-dependent phosphatidate cytidylyltransferase catalyzes the conversion of PA into CDP-diacylglycerol. Fifth, CDP-diacylglycerol--glycerol-3-phosphate 3-phosphatidyltransferase synthesizes phosphatidylglycerophosphate (PGP). Sixth, phosphatidylglycerophosphatase and protein-tyrosine phosphatase dephosphorylates PGP to form phosphatidylglycerol (PG). Last, cardiolipin synthase catalyzes the synthesis of cardiolipin by transferring a phosphatidyl group from a second CDP-diacylglycerol to PG. It requires a divalent metal cation cofactor.

## Reactions and transport
1. NADH + Dihydroxyacetone phosphate + Hydrogen Ion => NAD + Glycerol 3-phosphate; enzyme: Glycerol-3-phosphate dehydrogenase [NAD(+)], cytoplasmic (Gpd1)
2. Oleoyl-CoA + Glycerol 3-phosphate => Coenzyme A + LPA(18:1(9Z)/0:0); enzyme: Glycerol-3-phosphate acyltransferase 1, mitochondrial (Gpam)
3. LPA(18:1(9Z)/0:0) + Palmityl-CoA => Coenzyme A + PA(18:1(9Z)/16:0); enzyme: 1-acyl-sn-glycerol-3-phosphate acyltransferase epsilon (Agpat5)
4. Transport: PA(18:1(9Z)/16:0) [Mitochondrial Outer Membrane] => PA(18:1(9Z)/16:0) [Mitochondrial Inner Membrane]
5. PA(18:1(9Z)/16:0) + Cytidine triphosphate => CDP-DG(18:1(9Z)/16:0) + Pyrophosphate; enzyme: Phosphatidate cytidylyltransferase 2 (Cds2); EC 2.7.7.41
6. CDP-DG(18:1(9Z)/16:0) + Glycerol 3-phosphate => Cytidine monophosphate + PGP(18:1(9Z)/16:0); enzyme: CDP-diacylglycerol--glycerol-3-phosphate 3-phosphatidyltransferase, mitochondrial (Pgs1); EC 2.7.8.5
7. PGP(18:1(9Z)/16:0) + Water => PG(18:1(9Z)/16:0) + Phosphate; enzyme: Phosphatidylglycerophosphatase and protein-tyrosine phosphatase 1 (Ptpmt1)
8. CDP-DG(22:5(4Z,7Z,10Z,13Z,16Z)/18:1(9Z)) + PG(18:1(9Z)/16:0) => Cytidine monophosphate + CL(18:1(9Z)/16:0/22:5(4Z,7Z,10Z,13Z,16Z)/18:1(9Z)); enzyme: Cardiolipin synthase (CMP-forming) (Crls1)

## Linked pathways
Glycolysis via Dihydroxyacetone phosphate

## Proteins
Glycerol-3-phosphate acyltransferase 1, mitochondrial (Gpam, Q61586); Phosphatidylglycerophosphatase and protein-tyrosine phosphatase 1 (Ptpmt1, Q66GT5); CDP-diacylglycerol--glycerol-3-phosphate 3-phosphatidyltransferase, mitochondrial (Pgs1, Q8BHF7); Phosphatidate cytidylyltransferase 2 (Cds2, Q99L43); 1-acyl-sn-glycerol-3-phosphate acyltransferase epsilon (Agpat5, Q9D1E8); Cardiolipin synthase (CMP-forming) (Crls1, Q80ZM8); Glycerol-3-phosphate dehydrogenase [NAD(+)], cytoplasmic (Gpd1, P13707)

## Metabolites
CDP-DG(18:1(9Z)/16:0); CDP-DG(22:5(4Z,7Z,10Z,13Z,16Z)/18:1(9Z)); CL(18:1(9Z)/16:0/22:5(4Z,7Z,10Z,13Z,16Z)/18:1(9Z)); Coenzyme A; Cytidine monophosphate; Cytidine triphosphate; Dihydroxyacetone phosphate; Glycerol 3-phosphate; Hydrogen Ion; LPA(18:1(9Z)/0:0); NAD; NADH; Oleoyl-CoA; PA(18:1(9Z)/16:0); PG(18:1(9Z)/16:0); PGP(18:1(9Z)/16:0); Palmityl-CoA; Phosphate; Pyrophosphate; Water

## References
PMID 22409430